Path2Models BMID000000140427: Biotin metabolism
Organism: Escherichia coli (strain K12 / W3110 / ATCC 27325 / DSM 5911)
18 reactions and 14 genes.
The model assigns no subsystems; reactions are grouped by the KEGG pathway of their KEGG reaction, so a group may be only a fragment of its pathway. Arrows are two-way because the pipeline did not curate directions.

reaction | equation | compartment | EC | gene rule | PMID
MNXR48741_i: Biotinyl-5'-AMP:apo-[carboxylase] ligase (AMP-forming) | H(+) + AMP + Holo-[carboxylase] <=> biotinyl-5'-AMP + Apo-[carboxylase] | intracellular | 6.3.4.10, 6.3.4.11, 6.3.4.15, 6.3.4.9 | Y75_p3219 | -
MNXR934_i: biotin:CoA ligase (AMP-forming) | H(+) + ATP + biotin <=> diphosphate(3-) + biotinyl-5'-AMP | intracellular | 6.2.1.11, 6.3.4.10, 6.3.4.11, 6.3.4.15, 6.3.4.9 | Y75_p3219 | -
MNXR1455_i: 7,8-Diaminononanoate:carbon-dioxide cyclo-ligase | 3 H(+) + dethiobiotin(1-) + ADP + phosphate <=> 7,8-diaminononanoate cation + CO(2) + ATP | intracellular | 6.3.3.3 | Y75_p0751 or Y75_p1569 | -
MNXR733_i: 6-Carboxyhexanoyl-CoA:L-alanine C-carboxyhexanoyltransferase (decarboxylating) | H(+) + L-alanine zwitterion + pimeloyl-CoA(5-) <=> 8-amino-7-oxononanoic acid zwitterion + CoA + CO(2) | intracellular | 2.3.1.47 | Y75_p0749 | -
MNXR700_i: S-Adenosyl-L-methionine:8-amino-7-oxononanoate aminotransferase | 8-amino-7-oxononanoic acid zwitterion + S-adenosyl-L-methionine <=> 7,8-diaminononanoate cation + S-adenosyl-4-methylthio-2-oxobutanoate | intracellular | 2.6.1.62 | Y75_p0747 | -
MNXR61376_i: RXN-11484.c | 8-amino-7-oxononanoic acid zwitterion + CO(2) + holo-[acyl-carrier protein] <=> Pimelyl-[acyl-carrier protein] + L-alanine zwitterion | intracellular | 2.3.1.47 | Y75_p0749 | -
MNXR9407_i: pimelyl-[acyl-carrier protein] methyl ester hydrolase | Pimelyl-[acyl-carrier protein] + methanol <=> Pimelyl-[acyl-carrier protein] methyl ester + H2O | intracellular | 3.1.1.85 | Y75_p3764 | -
MNXR61374_i: pimelyl-[acyl-carrier protein]-methyl-ester:NADP+ oxidoreductase | H(+) + NADPH + Enoylpimeloyl-[acp] methyl ester <=> Pimelyl-[acyl-carrier protein] methyl ester + NADP(+) | intracellular | 1.3.1.10 | Y75_p1263 | -
MNXR61368_i: 3-hydroxyglutaryl-[acp]-methyl-ester:NADP+ oxidoreductase | H(+) + NADPH + 3-Ketoglutaryl-[acp] methyl ester <=> NADP(+) + 3-Hydroxyglutaryl-[acp] methyl ester | intracellular | 1.1.1.100 | Y75_p1063 | -
MNXR61369_i: 3-hydroxyglutaryl-[acp]-methyl-ester hydro-lyase | H2O + Enoylglutaryl-[acp] methyl ester <=> 3-Hydroxyglutaryl-[acp] methyl ester | intracellular | 4.2.1.59 | Y75_p0176 | -
MNXR61370_i: glutaryl-[acp]-methyl-ester:NADP+ oxidoreductase | H(+) + NADPH + Enoylglutaryl-[acp] methyl ester <=> NADP(+) + Glutaryl-[acp] methyl ester | intracellular | 1.3.1.10 | Y75_p1263 | -
MNXR61371_i: glutaryl-[acp]-methyl-ester:malonyl-[acyl-carrier protein] C-acyltransferase (decarboxylating) | CO(2) + holo-[acyl-carrier protein] + 3-Ketopimeloyl-[acp] methyl ester <=> carboxyacetyl-[acyl-carrier protein] + Glutaryl-[acp] methyl ester | intracellular | 2.3.1.179, 2.3.1.41 | Y75_p2289 or Y75_p1065 | -
MNXR61181_i: S-adenosyl-L-methionine:malonyl-CoA O-methyltransferase | H(+) + S-adenosyl-L-homocysteine + Malonyl-[acp] methyl ester <=> S-adenosyl-L-methionine + carboxyacetyl-[acyl-carrier protein] | intracellular | 2.1.1.197 | Y75_p0750 | -
MNXR59220_i: dethiobiotin:sulfur sulfurtransferase | 2 H(+) + dethiobiotin(1-) + 2 S-adenosyl-L-methionine + 2 e(-) + a sulfur acceptor <=> biotin + 2 5'-deoxyadenosine + 2 L-methionine zwitterion | intracellular | 2.8.1.6 | Y75_p0748 | -
MNXR26768_i: Biotin sulfoxide reductase | H2O + biotin + NADP(+) <=> H(+) + biotinate sulfoxide + NADPH | intracellular | 1.-.-.- | Y75_p3626 | -
MNXR61367_i: malonyl-[acyl-carrier protein]-methyl-ester:malonyl-[acyl-carrier protein] C-acyltransferase | CO(2) + holo-[acyl-carrier protein] + 3-Ketoglutaryl-[acp] methyl ester <=> carboxyacetyl-[acyl-carrier protein] + Malonyl-[acp] methyl ester | intracellular | 2.3.1.179, 2.3.1.41 | Y75_p2289 or Y75_p1065 | -
MNXR61372_i: 3-hydroxypimeloyl-[acp]-methyl-ester:NADP+ oxidoreductase | H(+) + NADPH + 3-Ketopimeloyl-[acp] methyl ester <=> NADP(+) + 3-Hydroxypimeloyl-[acp] methyl ester | intracellular | 1.1.1.100 | Y75_p1063 | -
MNXR61373_i: 3-hydroxypimeloyl-[acp]-methyl-ester hydro-lyase | H2O + Enoylpimeloyl-[acp] methyl ester <=> 3-Hydroxypimeloyl-[acp] methyl ester | intracellular | 4.2.1.59 | Y75_p0176 | -